Transport[c, e] in Saccharomyces cerevisiae S288C
Subsystem of The Consensus Genome-Scale Metabolic Model of Yeast (cltorrealba/DC_dFBA_Zenteno), a genome-scale metabolic model of Saccharomyces cerevisiae S288C. It holds 3 reactions and 1 gene.

reaction | equation | compartment | EC | gene rule | PMID
r_4700: hydrogen sulfide transport | hydrogen sulfide [cytoplasm] => hydrogen sulfide [extracellular] | several | - | SOA1 [YIL166C] | -
r_4704: alkanesulfonate transport | alkanesulfonate [extracellular] => alkanesulfonate [cytoplasm] | several | - | SOA1 [YIL166C] | -
r_4705: taurocholate transport | taurocholate [extracellular] => taurocholate [cytoplasm] | several | - | SOA1 [YIL166C] | -